Path2Models BMID000000140370: Sesquiterpenoid and triterpenoid biosynthesis
Organism: Starkeya novella (strain ATCC 8093 / DSM 506 / CCM 1077 / IAM 12100 / NBRC 12443 / NCIB 9113)
4 reactions and 1 gene.
The model assigns no subsystems; reactions are grouped by the KEGG pathway of their KEGG reaction, so a group may be only a fragment of its pathway. Arrows are two-way because the pipeline did not curate directions.

- 2 Farnesyl diphosphate ⇌ diphosphate(3-) + presqualene diphosphate in the intracellular. farnesyl-diphosphate:farnesyl-diphosphate farnesyltransferase (EC 2.5.1.-, 2.5.1.103, 2.5.1.21, 2.5.1.96), encoded by MetaCyc_GCS4_1896_MONOMER.
- H(+) + presqualene diphosphate + NADPH ⇌ diphosphate(3-) + squalene + NADP(+) in the intracellular. presqualene-diphosphate diphosphate-lyase (reducing, squalene-forming) (EC 1.3.1.-, 1.3.1.96, 2.5.1.21), encoded by MetaCyc_GCS4_1896_MONOMER.
- H(+) + (2E,6E)-farnesal + NADPH ⇌ (2E,6E)-farnesol + NADP(+) in the intracellular. 2-trans,6-trans-farnesol:NADP+ 1-oxidoreductase (EC 1.1.1.216), no gene assigned.
- H(+) + squalene + dioxygen + NADPH ⇌ (S)-2,3-epoxysqualene + H2O + NADP(+) in the intracellular. squalene,NADPH:oxygen oxidoreductase (2,3-epoxidizing) (EC 1.14.13.132, 1.14.99.7), no gene assigned.